Homologous recombination - Verrucosispora sp. TAA-831
KEGG pathway vet03440
Organism: Verrucosispora sp. TAA-831 (Prokaryotes > Bacteria > Actinomycetota > Micromonospora)
Derived from the reference map by orthology, which does not show that the pathway is active here.
Only part of this genome's gene assignments is listed here.
Class: Genetic Information Processing > Replication and repair

[Genes]
  ACQVFL_07430: polyribonucleotide nucleotidyltransferase [K00962; EC 2.7.7.8]
  ruvC (ACQVFL_10130): crossover junction endodeoxyribonuclease RuvC [K01159; EC 3.1.21.10]
  dnaG (ACQVFL_23540): DNA primase [K02316; EC 2.7.7.101]
  polA (ACQVFL_21820): DNA polymerase I [K02335; EC 2.7.7.7]
  dnaE (ACQVFL_10095): DNA polymerase III subunit alpha [K02337; EC 2.7.7.7]
  dnaN (ACQVFL_30320): DNA polymerase III subunit beta [K02338; EC 2.7.7.7]
  ACQVFL_22560: DEDD exonuclease domain-containing protein [K02342; EC 2.7.7.7]
  ruvA (ACQVFL_10135): Holliday junction branch migration protein RuvA [K03550]
  ruvB (ACQVFL_10140): holliday junction DNA helicase RuvB [K03551; EC 5.6.2.4]
  recO (ACQVFL_23700): DNA repair protein RecO (recombination protein O) [K03584]
  recF (ACQVFL_30330): DNA replication and repair protein RecF [K03629]
  recN (ACQVFL_10770): DNA repair protein RecN (Recombination protein N) [K03631]
  recG (ACQVFL_06885): ATP-dependent DNA helicase RecG [K03655; EC 5.6.2.4]
  ACQVFL_25550: ATP-dependent DNA helicase UvrD2 [K03657; EC 5.6.2.4]
  ACQVFL_25605: ATP-dependent helicase [K03657; EC 5.6.2.4]
  pcrA (ACQVFL_25950): DNA helicase PcrA [K03657; EC 5.6.2.4]
